# Vancomycin resistance - Listeria monocytogenes NE dc2014
KEGG pathway lmok01502
Organism: Listeria monocytogenes NE dc2014 (Prokaryotes > Bacteria > Bacilli > Listeria)
The steps and any description are KEGG's general ones. This genome's genes are matched to them by orthology.
Class: Human Diseases > Drug resistance: antimicrobial

Vancomycin (VCM) is a glycopeptide antibiotic agent that inhibits the synthesis of peptidolgycan in the production of bacterial cell walls. It is active in most Gram-positive bacteria and acts by binding to the D-Ala-D-Ala C-terminus of pentapeptide, thus blocking the addition of subunits to the peptidoglycan backbone. The resistance to VCM was first described among enterococci in the late 1980s in Europe. Subsequently, vancomycin-resistant enteococci (VRE) have been observed in many countries. The genes encoding resistance are carried on plasmids that can tranfer themselves from cell to cell and on tranponsons that can jump from plamids to the chromosome. Up to now, at least six resistance operon types are characterized, namely VanA, VanB, VanC, VanD, VanE and VanG. The VanA and VanB operons are detected on plasmids or in the chromosome, whereas the rest are found in the chromosome. In addition, Streptomyces, which is non-pathogenic, non-glycopeptide-producing actinomycete, also shows high-level resistance to VCM. In Streptomyces, novel genes (vanK and vanJ) are characterized with no counterparts found in the resistance clusters of pathogenic bacteria. The expression of vancomycin resistance pathway is induced by the VanS-VanR two component system, and D-Ala-D-Lac or D-Ala-D-Ser dipsipeptides are formed in place of D-Ala-D-Ala dipeptide. Thus, VCM cannot bind to pentadepsipeptide[D-Lac] or pentadepsipeptide[D-Ser]. The D-Ala-D-Lac variation shows high levels of resistance to VCM, especially in VanA type, wheras the D-Ala-D-Ser variation shows low levels of resistance. The modified pepidoglycan can interact with cross-linking enzymes (PBPs), thus cell wall is successfully formed.

## Genes
CQ02_10560: phospho-N-acetylmuramoyl-pentapeptide-transferase [K01000; EC 2.7.8.13]
CQ02_04620: alanine racemase [K01775; EC 5.1.1.1]
ddl (CQ02_04460): D-alanine--D-alanine ligase [K01921; EC 6.3.2.4]
CQ02_04465: UDP-N-acetylmuramoyl-tripeptide--D-alanyl-D-alanine ligase [K01929; EC 6.3.2.10]
CQ02_10550: UDP-diphospho-muramoylpentapeptide beta-N-acetylglucosaminyltransferase [K02563; EC 2.4.1.227]
CQ02_09625: D-alanyl-D-alanine carboxypeptidase [K07260; EC 3.4.17.14]
